# O-Antigen nucleotide sugar biosynthesis - Riemerella anatipestifer RA-CH-2
KEGG pathway rae00541
Organism: Riemerella anatipestifer RA-CH-2 (Prokaryotes > Bacteria > Bacteroidota > Riemerella)
Derived from the reference map by orthology, which does not show that the pathway is active here.
Class: Metabolism > Glycan biosynthesis and metabolism

CMP-KDO biosynthesis, ribulose-5P => CMP-KDO (module M00063, complete in this genome)
1. D-Ribulose 5-phosphate <=> D-Arabinose 5-phosphate. D-Arabinose 5-phosphate <=> D-Ribulose 5-phosphate (R01530, EC 5.3.1.13). Catalysed by arabinose-5-phosphate isomerase: G148_1527.
2. D-Arabinose 5-phosphate => 3-Deoxy-D-manno-octulosonate 8-phosphate. 3-Deoxy-D-manno-octulosonate 8-phosphate + Orthophosphate <=> Phosphoenolpyruvate + D-Arabinose 5-phosphate + H2O (R03254, EC 2.5.1.55). Catalysed by 2-dehydro-3-deoxyphosphooctonate aldolase (KDO 8-P synthase): G148_1667.
3. 3-Deoxy-D-manno-octulosonate 8-phosphate => 3-Deoxy-D-manno-octulosonate. 3-Deoxy-D-manno-octulosonate 8-phosphate + H2O <=> 3-Deoxy-D-manno-octulosonate + Orthophosphate (R03350, EC 3.1.3.45). Catalysed by 3-deoxy-D-manno-octulosonate 8-phosphate phosphatase (KDO 8-P phosphatase): G148_0712.
4. 3-Deoxy-D-manno-octulosonate => CMP-3-deoxy-D-manno-octulosonate. CTP + 3-Deoxy-D-manno-octulosonate <=> Diphosphate + CMP-3-deoxy-D-manno-octulosonate (R03351, EC 2.7.7.38). Catalysed by 3-deoxy-manno-octulosonate cytidylyltransferase (CMP-KDO synthetase): G148_0939.

dTDP-L-Rha biosynthesis, Glc-1P => dTDP-L-Rha (module M00793, complete in this genome)
1. D-Glucose 1-phosphate => dTDP-glucose. dTTP + D-Glucose 1-phosphate <=> Diphosphate + dTDP-glucose (R02328, EC 2.7.7.24). Catalysed by glucose-1-phosphate thymidylyltransferase: G148_0104, G148_0883.
2. dTDP-glucose => dTDP-4-oxo-6-deoxy-D-glucose. dTDP-glucose <=> dTDP-4-oxo-6-deoxy-D-glucose + H2O (R06513, EC 4.2.1.46). Catalysed by dTDP-glucose 4,6-dehydratase: G148_0882.
3. dTDP-4-oxo-6-deoxy-D-glucose <=> dTDP-4-dehydro-beta-L-rhamnose (R06514, EC 5.1.3.13). Catalysed by dTDP-4-dehydrorhamnose 3,5-epimerase: G148_0881.
4. dTDP-4-dehydro-beta-L-rhamnose => dTDP-L-rhamnose. dTDP-L-rhamnose + NADP+ <=> dTDP-4-dehydro-beta-L-rhamnose + NADPH + H+ (R02777, EC 1.1.1.133). Catalysed by dTDP-4-dehydrorhamnose reductase: G148_0555.

UDP-GalNAcA biosynthesis, UDP-GlcNAc => UDP-GalNAcA (module M01036, complete in this genome)
1. UDP-N-acetyl-alpha-D-glucosamine => UDP-N-acetyl-2-amino-2-deoxy-D-glucuronate. UDP-N-acetyl-alpha-D-glucosamine + 2 NAD+ + H2O <=> UDP-N-acetyl-2-amino-2-deoxy-D-glucuronate + 2 NADH + 2 H+ (R00421, EC 1.1.1.136). Catalysed by UDP-N-acetyl-D-glucosamine/UDP-N-acetyl-D-galactosamine dehydrogenase: G148_0867.
2. UDP-N-acetyl-2-amino-2-deoxy-D-glucuronate <=> UDP-N-acetyl-D-galactosaminuronic acid (R08706, EC 5.1.3.45). Catalysed by UDP-N-acetylglucosamine/UDP-N-acetyl-alpha-D-glucosaminouronate 4-epimerase: G148_0865.
3. From the substrate of step 1: UDP-N-acetyl-alpha-D-glucosamine <=> UDP-N-acetyl-D-galactosamine (R00418, EC 5.1.3.7). Catalysed by UDP-N-acetylglucosamine/UDP-N-acetyl-alpha-D-glucosaminouronate 4-epimerase: G148_0865.
4. UDP-N-acetyl-D-galactosamine => UDP-N-acetyl-D-galactosaminuronic acid. UDP-N-acetyl-D-galactosamine + 2 NAD+ + H2O <=> UDP-N-acetyl-D-galactosaminuronic acid + 2 NADH + 2 H+ (R06894, EC 1.1.1.-). Catalysed by UDP-N-acetyl-D-glucosamine/UDP-N-acetyl-D-galactosamine dehydrogenase: G148_0867.

UDP-ManNAc3NAcA biosynthesis, UDP-GlcNAc => UDP-ManNAc3NAcA (module M01035, partly present)
1. UDP-N-acetyl-alpha-D-glucosamine => UDP-N-acetyl-2-amino-2-deoxy-D-glucuronate. Reaction R00421 (G148_0867), as in step 1 of module M01036.
2. UDP-N-acetyl-2-amino-2-deoxy-D-glucuronate => UDP-2-acetamido-2-deoxy-alpha-D-ribo-hex-3-uluronate. UDP-N-acetyl-2-amino-2-deoxy-D-glucuronate + NAD+ <=> UDP-2-acetamido-2-deoxy-alpha-D-ribo-hex-3-uluronate + NADH + H+ (R10140, EC 1.1.1.335). Catalysed by UDP-N-acetyl-2-amino-2-deoxyglucuronate dehydrogenase: G148_0432.
3. UDP-2-acetamido-2-deoxy-alpha-D-ribo-hex-3-uluronate => UDP-2-acetamido-3-amino-2,3-dideoxy-alpha-D-glucuronate. UDP-2-acetamido-2-deoxy-alpha-D-ribo-hex-3-uluronate + L-Glutamate <=> UDP-2-acetamido-3-amino-2,3-dideoxy-alpha-D-glucuronate + 2-Oxoglutarate (R10141, EC 2.6.1.98). Catalysed by UDP-2-acetamido-2-deoxy-ribo-hexuluronate aminotransferase: G148_1239.
4. UDP-2-acetamido-3-amino-2,3-dideoxy-alpha-D-glucuronate => UDP-2,3-diacetamido-2,3-dideoxy-alpha-D-glucuronate. Reaction R10100. No gene is listed for this step.
5. UDP-2,3-diacetamido-2,3-dideoxy-alpha-D-glucuronate => UDP-2,3-diacetamido-2,3-dideoxy-alpha-D-mannuronate. Reaction R09600. No gene is listed for this step.

Further reactions
* UDP-glucose => UDP-glucuronate. UDP-glucose + H2O + 2 NAD+ <=> UDP-glucuronate + 2 NADH + 2 H+ (R00286, EC 1.1.1.22). Catalysed by UDPglucose 6-dehydrogenase: G148_0063.
* D-Mannose 1-phosphate <=> GDP-mannose. GTP + D-Mannose 1-phosphate <=> Diphosphate + GDP-mannose (R00885, EC 2.7.7.13). Catalysed by mannose-1-phosphate guanylyltransferase: G148_0342.

Compounds on the reference map, across all species
UDP-glucose; UDP-N-acetyl-alpha-D-glucosamine; GDP-mannose; D-Glucose 1-phosphate; CMP-N-acetylneuraminate; UDP-glucuronate; D-Ribulose 5-phosphate; UDP-N-acetyl-D-galactosamine; N-Acetylneuraminate; D-Mannose 6-phosphate; GDP-L-fucose; CDP-glucose; D-Mannose 1-phosphate; N-Acetyl-D-mannosamine; dTDP-4-dehydro-beta-L-rhamnose; dTDP-glucose; Ferricytochrome b5; Ferrocytochrome b5; D-Arabinose 5-phosphate; UDP-N-acetyl-D-mannosamine; 3-Deoxy-D-manno-octulosonate; CDP-4-dehydro-6-deoxy-D-glucose; GDP-4-dehydro-6-deoxy-D-mannose; CDP-abequose; UDP-L-rhamnose; UDP-L-iduronate; GDP-6-deoxy-D-talose; GDP-6-deoxy-D-mannose; dTDP-6-deoxy-beta-L-talose; dTDP-L-rhamnose; N-Glycoloyl-neuraminate; CDP-3,6-dideoxy-D-glucose; CDP-3,6-dideoxy-D-mannose; CMP-N-glycoloylneuraminate; UDP-4-dehydro-6-deoxy-D-glucose; CMP-3-deoxy-D-manno-octulosonate; N-Acetyl-D-mannosamine 6-phosphate; dTDP-4-amino-4,6-dideoxy-D-glucose; CDP-4-dehydro-3,6-dideoxy-D-glucose; dTDP-4-amino-4,6-dideoxy-D-galactose; 3-Deoxy-D-manno-octulosonate 8-phosphate; N-Acetyl-alpha-D-glucosamine 1-phosphate; UDP-N-acetyl-2-amino-2-deoxy-D-glucuronate; UDP-2-acetamido-4-dehydro-2,6-dideoxyglucose; UDP-2-acetamido-4-amino-2,4,6-trideoxy-alpha-D-glucose; Sedoheptulose 7-phosphate; dTDP-4-acetamido-4,6-dideoxy-D-glucose; UDP-N-acetyl-D-mannosaminouronate; N-Acetylneuraminate 9-phosphate; ADP-D-glycero-beta-D-manno-heptose; ADP-L-glycero-beta-D-manno-heptose; dTDP-D-fucose; D-glycero-beta-D-manno-Heptose 7-phosphate; D-glycero-beta-D-manno-Heptose 1-phosphate; D-glycero-beta-D-manno-Heptose 1,7-bisphosphate; dTDP-4-oxo-6-deoxy-D-glucose; dTDP-3-oxo-6-deoxy-D-glucose; dTDP-3-amino-3,6-dideoxy-D-glucose; UDP-N-acetyl-D-galactosaminuronic acid; UDP-L-Ara4N; UDP-L-Ara4FN; UDP-L-Ara4O; Undecaprenyl phosphate alpha-L-Ara4FN; Undecaprenyl phosphate alpha-L-Ara4N; CDP-4-dehydro-3,6-dideoxy-D-glucose epimer; CDP-ascarylose; UDP-4-keto-rhamnose; UDP-2,3-diacetamido-2,3-dideoxy-alpha-D-glucuronate; UDP-2,3-diacetamido-2,3-dideoxy-alpha-D-mannuronate; UDP-2-acetamido-2,6-dideoxy-beta-L-arabino-hexos-4-ulose; D-glycero-alpha-D-manno-Heptose 7-phosphate; D-glycero-alpha-D-manno-Heptose 1,7-bisphosphate; D-glycero-alpha-D-manno-Heptose 1-phosphate; GDP-D-glycero-alpha-D-manno-heptose; dTDP-3-amino-3,6-dideoxy-alpha-D-galactopyranose; dTDP-3-dehydro-6-deoxy-alpha-D-galactopyranose; UDP-4-amino-4,6-dideoxy-N-acetyl-beta-L-altrosamine; UDP-2,4-bis(acetamido)-2,4,6-trideoxy-beta-L-altropyranose; 2,4-Bis(acetamido)-2,4,6-trideoxy-beta-L-altropyranose; Pseudaminic acid; CMP-pseudaminic acid; dTDP-3-acetamido-3,6-dideoxy-alpha-D-galactopyranose; UDP-N,N'-diacetylbacillosamine; UDP-2-acetamido-3-amino-2,3-dideoxy-alpha-D-glucuronate; UDP-2-acetamido-2-deoxy-alpha-D-ribo-hex-3-uluronate; dTDP-4-acetamido-4,6-dideoxy-alpha-D-galactose; N,N'-Diacetyllegionaminate; CMP-N,N'-diacetyllegionaminate; 2,4-Diacetamido-2,4,6-trideoxy-D-mannopyranose; GDP-4-dehydro-3,6-dideoxy-alpha-D-mannose; GDP-beta-L-colitose; GDP-4-amino-4,6-dideoxy-alpha-D-mannose; GDP-4-acetamido-4,6-dideoxy-alpha-D-mannose; dTDP-alpha-D-fucofuranose; UDP-2-acetamido-2,6-dideoxy-beta-L-talose; UDP-2-acetamido-2,6-dideoxy-beta-L-lyxo-4-hexulose; UDP-N-acetyl-beta-L-fucosamine; 3-Deoxy-D-glycero-D-galacto-non-2-ulopyranosonate; 3-Deoxy-D-glycero-D-galacto-non-2-ulopyranosonate 9-phosphate; CMP-3-deoxy-D-glycero-D-galacto-non-2-ulopyranosonate; UDP-2-acetamido-2-deoxy-alpha-D-galacturonamide; UDP-2,3-dideoxy-2-acetamido-3-acetamidino-alpha-D-mannuronic acid; UDP-2-acetamido-4-(D-alanylamino)-2,4,6-trideoxy-alpha-D-glucopyranose; UDP-2-acetamido-4-(D-alanylamino)-2,4,6-trideoxy-alpha-D-mannopyranose; 2-Acetamido-4-(D-alanylamino)-2,4,6-trideoxy-D-mannopyranose; 5-N-Acetyl-7-N-(D-alanyl)-legionaminic acid; CMP-5-N-acetyl-7-N-(D-alanyl)-legionaminic acid; UDP-2,4-diacetamido-2,4,6-trideoxy-beta-L-idose; UDP-2,4-diacetamido-2,4,6-trideoxy-beta-L-gulose; 2,4-Diacetamido-2,4,6-trideoxy-beta-L-gulose; 5,7-Diacetamido-3,5,7,9-tetradeoxy-L-glycero-D-galacto-non-2-ulosonic acid; CMP-5,7-diacetamido-3,5,7,9-tetradeoxy-L-glycero-D-galacto-non-2-ulosonic acid; dTDP-3-acetamido-3,6-dideoxy-alpha-D-glucose; UDP-2-acetamido-2,6-dideoxy-alpha-D-galactose; UDP-2-acetamido-2,6-dideoxy-alpha-D-glucose; UDP-2,6-dideoxy-2-acetamidino-beta-L-galactose; UDP-4-amino-4,6-dideoxy-N-acetyl-beta-L-idosamine; GDP-N-formyl-alpha-D-perosamine; UDP-2-acetamido-4-amino-2,4,6-trideoxy-D-galactose; UDP-2-acetamido-2-deoxy-L-altruronic acid; UDP-N-acetyl-alpha-D-xylosamine; UDP-yelosamine

Modules complete in this genome
* CMP-KDO biosynthesis, ribulose-5P => CMP-KDO (M00063)
* dTDP-L-Rha biosynthesis, Glc-1P => dTDP-L-Rha (M00793)
* UDP-GalNAcA biosynthesis, UDP-GlcNAc => UDP-GalNAcA (M01036)

Related pathways
* Pentose phosphate pathway; Fructose and mannose metabolism; Amino sugar and nucleotide sugar metabolism; Lipopolysaccharide biosynthesis
